Cardiolipin Biosynthesis CL(20:2(11Z,14Z)/18:0/18:0/20:3(11Z,14Z,17Z)) (SMP0318409)

Organism: Mus musculus
Category: Metabolite Pathway / Metabolic

Summary
Cardiolipin (CL) is an important component of the inner mitochondrial membrane where it constitutes about 20% of the total lipid composition. It is essential for the optimal function of numerous enzymes that are involved in mitochondrial energy metabolism (Wikipedia). Cardiolipin biosynthesis occurs mainly in the mitochondria, but there also exists an alternative synthesis route for CDP-diacylglycerol that takes place in the endoplasmic reticulum. This second route may supplement this pathway. All membrane-localized enzymes are coloured dark green in the image. First, dihydroxyacetone phosphate (or glycerone phosphate) from glycolysis is used by the cytosolic enzyme glycerol-3-phosphate dehydrogenase [NAD(+)] to synthesize sn-glycerol 3-phosphate. Second, the mitochondrial outer membrane enzyme glycerol-3-phosphate acyltransferase esterifies an acyl-group to the sn-1 position of sn-glycerol 3-phosphate to form 1-acyl-sn-glycerol 3-phosphate (lysophosphatidic acid or LPA). Third, the enzyme 1-acyl-sn-glycerol-3-phosphate acyltransferase converts LPA into phosphatidic acid (PA or 1,2-diacyl-sn-glycerol 3-phosphate) by esterifying an acyl-group to the sn-2 position of the glycerol backbone. PA is then transferred to the inner mitochondrial membrane to continue cardiolipin synthesis. Fourth, magnesium-dependent phosphatidate cytidylyltransferase catalyzes the conversion of PA into CDP-diacylglycerol. Fifth, CDP-diacylglycerol--glycerol-3-phosphate 3-phosphatidyltransferase synthesizes phosphatidylglycerophosphate (PGP). Sixth, phosphatidylglycerophosphatase and protein-tyrosine phosphatase dephosphorylates PGP to form phosphatidylglycerol (PG). Last, cardiolipin synthase catalyzes the synthesis of cardiolipin by transferring a phosphatidyl group from a second CDP-diacylglycerol to PG. It requires a divalent metal cation cofactor.

References
PMID 3027100, PMID 3755721, PMID 3015943, PMID 1721057, PMID 16682971, PMID 16141072